Terpenoid backbone biosynthesis - Bacillus anthracis HYU01
KEGG pathway banh00900
Organism: Bacillus anthracis HYU01 (Prokaryotes > Bacteria > Bacilli > Bacillus)
Genes are placed on KEGG's reference pathway by orthology. The organism may not use every step.
Class: Metabolism > Metabolism of terpenoids and polyketides

Terpenoids, also known as isoprenoids, are a large class of natural products consisting of isoprene (C5) units. There are two biosynthetic pathways, the mevalonate pathway and the non-mevalonate pathway or the MEP/DOXP pathway, for the terpenoid building blocks: isopentenyl diphosphate (IPP) and dimethylallyl diphosphate (DMAPP). The action of prenyltransferases then generates higher-order building blocks: geranyl diphosphate (GPP), farsenyl diphosphate (FPP), and geranylgeranyl diphosphate (GGPP), which are the precursors of monoterpenoids (C10), sesquiterpenoids (C15), and diterpenoids (C20), respectively. Condensation of these building blocks gives rise to the precursors of sterols (C30) and carotenoids (C40). The MEP/DOXP pathway is absent in higher animals and fungi, but in green plants the MEP/DOXP and mevalonate pathways co-exist in separate cellular compartments. The MEP/DOXP pathway, operating in the plastids, is responsible for the formation of essential oil monoterpenes and linalyl acetate, some sesquiterpenes, diterpenes, and carotenoids and phytol. The mevalonate pathway, operating in the cytosol, gives rise to triterpenes, sterols, and most sesquiterpenes.

C5 isoprenoid biosynthesis, non-mevalonate pathway (module M00096, complete in this genome):
(1) D-Glyceraldehyde 3-phosphate + Pyruvate <=> 1-Deoxy-D-xylulose 5-phosphate. Pyruvate + D-Glyceraldehyde 3-phosphate <=> 1-Deoxy-D-xylulose 5-phosphate + CO2 (R05636, EC 2.2.1.7). Catalysed by 1-deoxy-D-xylulose-5-phosphate synthase: HYU01_21475.
(2) 1-Deoxy-D-xylulose 5-phosphate => 2-C-Methyl-D-erythritol 4-phosphate. 2-C-Methyl-D-erythritol 4-phosphate + NADP+ <=> 1-Deoxy-D-xylulose 5-phosphate + NADPH + H+ (R05688, EC 1.1.1.267). Catalysed by 1-deoxy-D-xylulose-5-phosphate reductoisomerase: HYU01_19345, HYU01_16710.
(3) 2-C-Methyl-D-erythritol 4-phosphate => 4-(Cytidine 5'-diphospho)-2-C-methyl-D-erythritol. 2-C-Methyl-D-erythritol 4-phosphate + CTP <=> 4-(Cytidine 5'-diphospho)-2-C-methyl-D-erythritol + Diphosphate (R05633, EC 2.7.7.60). Catalysed by 2-C-methyl-D-erythritol 4-phosphate cytidylyltransferase: HYU01_00485.
(4) 4-(Cytidine 5'-diphospho)-2-C-methyl-D-erythritol => 2-Phospho-4-(cytidine 5'-diphospho)-2-C-methyl-D-erythritol. 4-(Cytidine 5'-diphospho)-2-C-methyl-D-erythritol + ATP <=> 2-Phospho-4-(cytidine 5'-diphospho)-2-C-methyl-D-erythritol + ADP (R05634, EC 2.7.1.148). Catalysed by 4-diphosphocytidyl-2-C-methyl-D-erythritol kinase: ipk (HYU01_00260).
(5) 2-Phospho-4-(cytidine 5'-diphospho)-2-C-methyl-D-erythritol => 2-C-Methyl-D-erythritol 2,4-cyclodiphosphate. 2-Phospho-4-(cytidine 5'-diphospho)-2-C-methyl-D-erythritol <=> 2-C-Methyl-D-erythritol 2,4-cyclodiphosphate + CMP (R05637, EC 4.6.1.12). Catalysed by 2-C-methyl-D-erythritol 2,4-cyclodiphosphate synthase: HYU01_00490.
(6) 2-C-Methyl-D-erythritol 2,4-cyclodiphosphate => 1-Hydroxy-2-methyl-2-butenyl 4-diphosphate. 2-C-Methyl-D-erythritol 2,4-cyclodiphosphate + 2 Reduced ferredoxin <=> 1-Hydroxy-2-methyl-2-butenyl 4-diphosphate + H2O + 2 Oxidized ferredoxin (R08689, EC 1.17.7.1). Catalysed by (E)-4-hydroxy-3-methylbut-2-enyl-diphosphate synthase: HYU01_21980. Alternatively: 1-Hydroxy-2-methyl-2-butenyl 4-diphosphate + H2O + Oxidized flavodoxin <=> 2-C-Methyl-D-erythritol 2,4-cyclodiphosphate + Reduced flavodoxin (R10859, EC 1.17.7.3). Catalysed by (E)-4-hydroxy-3-methylbut-2-enyl-diphosphate synthase: HYU01_21980.
(7) 1-Hydroxy-2-methyl-2-butenyl 4-diphosphate => Isopentenyl diphosphate. 1-Hydroxy-2-methyl-2-butenyl 4-diphosphate + 2 Reduced ferredoxin + 2 H+ <=> Isopentenyl diphosphate + 2 Oxidized ferredoxin + H2O (R05884, EC 1.17.7.4). Catalysed by 4-hydroxy-3-methylbut-2-en-1-yl diphosphate reductase: HYU01_22025.
(8) Isopentenyl diphosphate <=> Dimethylallyl diphosphate (R01123, EC 5.3.3.2). Catalysed by isopentenyl-diphosphate Delta-isomerase: HYU01_07705.

C10-C20 isoprenoid biosynthesis, bacteria (module M00364, complete in this genome):
(1) Dimethylallyl diphosphate + Isopentenyl diphosphate => Geranyl diphosphate. Dimethylallyl diphosphate + Isopentenyl diphosphate <=> Diphosphate + Geranyl diphosphate (R01658, EC 2.5.1.1). Catalysed by geranylgeranyl diphosphate synthase, type II: HYU01_21480.
(2) Geranyl diphosphate + Isopentenyl diphosphate => trans,trans-Farnesyl diphosphate. Geranyl diphosphate + Isopentenyl diphosphate <=> Diphosphate + trans,trans-Farnesyl diphosphate (R02003, EC 2.5.1.10). Catalysed by geranylgeranyl diphosphate synthase, type II: HYU01_21480.
(3) trans,trans-Farnesyl diphosphate + Isopentenyl diphosphate => Geranylgeranyl diphosphate. trans,trans-Farnesyl diphosphate + Isopentenyl diphosphate <=> Diphosphate + Geranylgeranyl diphosphate (R02061, EC 2.5.1.29). Catalysed by geranylgeranyl diphosphate synthase, type II: HYU01_21480.

Further reactions:
  Acetyl-CoA <=> Acetoacetyl-CoA. 2 Acetyl-CoA <=> CoA + Acetoacetyl-CoA (R00238, EC 2.3.1.9). Catalysed by acetyl-CoA C-acetyltransferase: HYU01_27295, HYU01_20720, HYU01_18010.
  1-Hydroxy-2-methyl-2-butenyl 4-diphosphate => Dimethylallyl diphosphate. Dimethylallyl diphosphate + 2 Oxidized ferredoxin + H2O <=> 1-Hydroxy-2-methyl-2-butenyl 4-diphosphate + 2 Reduced ferredoxin + 2 H+ (R08210, EC 1.17.7.4). Catalysed by 4-hydroxy-3-methylbut-2-en-1-yl diphosphate reductase: HYU01_22025.
  trans,trans-Farnesyl diphosphate => di-trans,poly-cis-Undecaprenyl diphosphate. trans,trans-Farnesyl diphosphate + 8 Isopentenyl diphosphate <=> di-trans,poly-cis-Undecaprenyl diphosphate + 8 Diphosphate (R06447, EC 2.5.1.31). Catalysed by undecaprenyl diphosphate synthase: HYU01_19355.
  trans,trans-Farnesyl diphosphate => all-trans-Heptaprenyl diphosphate. trans,trans-Farnesyl diphosphate + 4 Isopentenyl diphosphate <=> all-trans-Heptaprenyl diphosphate + 4 Diphosphate (R09247, EC 2.5.1.30). Catalysed by heptaprenyl diphosphate synthase component 1: HYU01_07770; heptaprenyl diphosphate synthase component 2: HYU01_07780.

Modules complete in this genome:
  C10-C20 isoprenoid biosynthesis, bacteria (M00364)
  C5 isoprenoid biosynthesis, non-mevalonate pathway (M00096)
